Biotin metabolism in Salmonella enterica subsp enterica serovar Gallinarum str 9184
Subsystem of AGORA2 Salmonella enterica subsp enterica serovar Gallinarum str 9184, a genome-scale metabolic model of Salmonella enterica subsp enterica serovar Gallinarum str 9184, version 2.01. It holds 19 reactions and 13 genes.

1. 8-amino-7-oxononanoate synthase, EC 2.3.1.47
   L-alanine + H+ + Pimeloyl-CoA <-> 8-Amino-7-oxononanoate + CO2 + CoA  (cytosol)

2. adenosylmethionine-8-amino-7-oxononanoate transaminase, EC 2.6.1.62
   8-Amino-7-oxononanoate + S-Adenosyl-L-methionine <-> S-Adenosyl-4-methylthio-2-oxobutanoate + 7,8-Diaminononanoate  (cytosol)
   Genes: 685040.3.2944.peg

3. dethiobiotin synthase, EC 6.3.3.3
   ATP + CO2 + 7,8-Diaminononanoate -> ADP + Dethiobiotin + 3 H+ + phosphate  (cytosol)
   Genes: 685040.3.1264.peg or 685040.3.2948.peg

4. Biotin synthase, EC 2.8.1.6
   S-Adenosyl-L-methionine + Dethiobiotin + Sulfur -> Biotin + 5-Deoxyadenosine + H+ + L-methionine  (cytosol)
   Genes: 685040.3.2945.peg

5. Biotin-amide amidohydrolase
   Biotin amide + H2O <-> Biotin + Ammonium  (cytosol)
   Genes: WP_000800208.1 or SEEG9184_RS03215

6. Biotin sulfoxide reductase, EC 1.-.-.-
   d-biotin d-sulfoxide + H+ + NADH -> Biotin + H2O + NAD+  (cytosol)
   Genes: SEEG9184_RS01005 or WP_000148469.1

7. Biotin sulfoxide reductase, EC 1.-.-.-
   d-biotin d-sulfoxide + H+ + NADPH -> Biotin + H2O + NADP+  (cytosol)
   Genes: SEEG9184_RS01005 or WP_000148469.1

8. biotin-carboxyl-carrier-protein:carbon-dioxide ligase (ADP-forming)
   Holocarboxylase (biotin covalent bound to Lys residue of apoC) + ATP + Bicarbonate -> ADP + Carboxybiotin-carboxyl-carrier protein + H+ + phosphate  (cytosol)
   Genes: (SEEG9184_RS03875 and SEEG9184_RS02300 and unknown gene and SEEG9184_RS03870) or WP_000815603.1

9. Biotinidase (Biotin), EC 3.5.1.12
   Biocytin + H2O -> Biotin + L-lysine  (cytosol)
   Genes: SEEG9184_RS03215 or WP_000800208.1

10. Malonyl-CoA methyltransferase BioC, EC 2.1.1.197
   S-Adenosyl-L-methionine + Malonyl-CoA -> S-Adenosyl-L-homocysteine + Malonyl-CoA methyl ester  (cytosol)

11. Malonyl-CoA condensation catalyzed by FabH
   H+ + Malonyl-[acyl-carrier protein] + Malonyl-CoA methyl ester -> 3-ketoglutaryl-ACP methyl ester + CO2 + CoA  (cytosol)

12. 3-ketoacyl-ACP-reductase (FabG)
   3-ketoglutaryl-ACP methyl ester + H+ + NADPH -> 3-hydroxyglutaryl-ACP methyl ester + NADP+  (cytosol)

13. 3-hydroxyacyl-ACP-dehydratase (FabZ)
   3-hydroxyglutaryl-ACP methyl ester -> Enoylglutaryl-ACP methyl ester + H2O  (cytosol)

14. Enoyl-ACP-reductase (FabI)
   Enoylglutaryl-ACP methyl ester + H+ + NADPH -> Glutaryl-ACP methyl ester + NADP+  (cytosol)

15. Glutaryl-ACP condensation catalyzed by FabB or FabF
   Glutaryl-ACP methyl ester + H+ + Malonyl-[acyl-carrier protein] -> 3-ketopimeloyl-ACP methyl ester + acyl carrier protein + CO2  (cytosol)

16. 3-ketoacyl-ACP-reductase (FabG)
   3-ketopimeloyl-ACP methyl ester + H+ + NADPH -> 3-hydroxypimeloyl-ACP methyl ester + NADP+  (cytosol)

17. 3-hydroxyacyl-ACP-dehydratase (FabZ)
   3-hydroxypimeloyl-ACP methyl ester -> Enoylpimeloyl-ACP methyl ester + H2O  (cytosol)

18. Enoyl-ACP-reductase (FabI)
   Enoylpimeloyl-ACP methyl ester + H+ + NADPH -> NADP+ + Pimeloyl-ACP methyl ester  (cytosol)

19. Cleavage of ester from pimeloyl-ACP methyl ester (BioH), EC 3.1.1.85
   H2O + Pimeloyl-ACP methyl ester -> H+ + methanol + Pimeloyl-ACP  (cytosol)
   Genes: 685040.3.2323_4.peg

Genes: 685040.3.2944.peg, WP_000800208.1, SEEG9184_RS03215, SEEG9184_RS01005, WP_000148469.1, SEEG9184_RS03875, SEEG9184_RS02300, SEEG9184_RS03870, WP_000815603.1, 685040.3.2945.peg, 685040.3.1264.peg, 685040.3.2948.peg, 685040.3.2323_4.peg